Alanine and Aspartate Metabolism in an organism or community that the file does not name
Subsystem of SRR9219989.asm1 (Gibbons-Lab/2021_microbiome_course_data), a genome-scale metabolic model of an organism or community that the file does not name. It holds 10 reactions and 20 genes.
The model file names no subsystems; reactions are grouped by the subsystem or pathway that their identifiers have in BiGG, VMH, KEGG or MetaCyc, so a group may be only a fragment of its pathway.

1. Alanine racemase, EC 5.1.1.1
   L-Alanine <-> D-Alanine  (cytosol)
   Genes: k141_152_29 or k141_18_8 or k141_78_93

2. D-Amino acid dehydrogenase, EC 1.4.99.1
   D-Alanine + FAD + H2O -> FADH2 + Ammonium + Pyruvate  (cytosol)
   Genes: k141_18_7

3. L-alanine transaminase, EC 2.6.1.2
   2-Oxoglutarate + L-Alanine <-> L-Glutamate + Pyruvate  (cytosol)
   Genes: k141_26_14 or k141_27_43 or k141_84_158

4. Aspartate transaminase, EC 2.6.1.1
   2-Oxoglutarate + L-Aspartate <-> L-Glutamate + Oxaloacetate  (cytosol)
   Genes: k141_152_30 or k141_192_3 or k141_26_14 or k141_27_43 or k141_57_31 or k141_84_158 or k141_91_7 or k141_98_70

5. L-asparaginase, EC 3.5.1.1, 3.5.1.38, 3.5.5.4
   L-Asparagine + H2O -> L-Aspartate + Ammonium  (periplasm)
   Genes: k141_192_152 or k141_56_3

6. L-asparaginase, EC 3.5.1.1, 3.5.1.38, 3.5.5.4
   L-Asparagine + H2O -> L-Aspartate + Ammonium  (cytosol)
   Genes: k141_143_45 or k141_192_152 or k141_252_57 or k141_56_3

7. Asparagine synthase (glutamine-hydrolysing), EC 6.3.5.4
   L-Aspartate + ATP + L-Glutamine + H2O -> AMP + L-Asparagine + L-Glutamate + H+ + Diphosphate  (cytosol)
   Genes: k141_143_45 or k141_84_104

8. Asparagine synthetase, EC 6.3.1.1, 6.3.5.4
   L-Aspartate + ATP + Ammonium -> AMP + L-Asparagine + H+ + Diphosphate  (cytosol)
   Genes: k141_24_3 or k141_56_3 or k141_84_104

9. L-aspartate oxidase, EC 1.4.3.16, 1.4.3.2
   L-Aspartate + H2O + O2 -> Hydrogen peroxide + Ammonium + Oxaloacetate  (cytosol)
   Genes: k141_237_71

10. L-aspartase, EC 4.3.1.1
   L-Aspartate -> Fumarate + Ammonium  (cytosol)
   Genes: k141_61_6